Path2Models BMID000000141424: Citrate cycle (TCA cycle)
Organism: Stigmatella aurantiaca (strain DW4/3-1)
25 reactions and 40 genes.
The model assigns no subsystems; reactions are grouped by the KEGG pathway of their KEGG reaction, so a group may be only a fragment of its pathway. Arrows are two-way because the pipeline did not curate directions.

reaction | equation | compartment | EC | gene rule | PMID
MNXR5404_i: oxalosuccinate carboxy-lyase (2-oxoglutarate-forming) | H(+) + oxalatosuccinate(3-) <=> CO(2) + 2-oxoglutarate | intracellular | 1.1.1.41, 1.1.1.42, 4.1.1.- | STAUR_4050 or STAUR_6918 or MetaCyc_GCZI_6918_MONOMER or MetaCyc_GCZI_4050_MONOMER | -
MNXR59171_i: R00621 | 2 H(+) + 2-oxoglutarate + Thiamine diphosphate <=> CO(2) + 3-Carboxy-1-hydroxypropyl-ThPP | intracellular | 1.2.4.2 | STAUR_6712 or STAUR_4671 or STAUR_6713 | -
MNXR59473_i: R03316 | [Dihydrolipoyllysine-residue succinyltransferase] S-succinyldihydrolipoyllysine + Thiamine diphosphate <=> 3-Carboxy-1-hydroxypropyl-ThPP + Enzyme N6-(lipoyl)lysine | intracellular | 1.2.4.2 | STAUR_6712 or STAUR_4671 or STAUR_6713 | -
MNXR59470_i: R03270 | H(+) + [Dihydrolipoyllysine-residue acetyltransferase] S-acetyldihydrolipoyllysine + Thiamine diphosphate <=> 2-Hydroxyethyl-ThPP + Enzyme N6-(lipoyl)lysine | intracellular | 1.2.4.1 | STAUR_3402 or STAUR_3403 or STAUR_4871 or STAUR_3404 or STAUR_4668 or STAUR_4671 | -
MNXR59103_i: pyruvate:thiamin diphosphate acetaldehydetransferase (decarboxylating) | H(+) + H(+) + pyruvate + Thiamine diphosphate <=> CO(2) + 2-Hydroxyethyl-ThPP | intracellular | 1.2.4.1, 2.2.1.6, 4.1.1.1 | STAUR_3402 or STAUR_3403 or STAUR_4871 or STAUR_5347 or STAUR_6803 or STAUR_6804 or STAUR_3404 or STAUR_4668 or STAUR_4671 or MetaCyc_GCZI_5320_MONOMER or MetaCyc_GCZI_3402_MONOMER or MetaCyc_GCZI_3403_MONOMER | -
MNXR55831_i: GTP:oxaloacetate carboxy-lyase (adding GTP;phosphoenolpyruvate-forming) | H(+) + oxaloacetate + GTP <=> CO(2) + GDP(2-) + phosphoenolpyruvate | intracellular | 4.1.1.32 | STAUR_1890 or STAUR_4892 or MetaCyc_GCZI_1890_MONOMER | -
MNXR57656_i: ITP:oxaloacetate carboxy-lyase (adding ITP; phosphoenolpyruvate-forming) | H(+) + CO(2) + phosphoenolpyruvate + IDP <=> ITP(3-) + oxaloacetate | intracellular | 4.1.1.32, 4.1.1.49 | STAUR_1890 or STAUR_4892 | -
MNXR59181_i: Succinate:CoA ligase (IDP-forming) | H(+) + phosphate + IDP + succinyl-CoA(5-) <=> CoA + succinate(2-) + ITP(3-) | intracellular | 6.2.1.4 | STAUR_4054 or STAUR_4055 | -
MNXR4958_i: Succinate:CoA ligase (ADP-forming) | ADP + phosphate + succinyl-CoA(5-) <=> CoA + succinate(2-) + ATP | intracellular | 6.2.1.4, 6.2.1.5 | STAUR_4054 or STAUR_4055 | -
MNXR55927_i: Succinate:CoA ligase (GDP-forming) | H(+) + CoA + succinate(2-) + GTP <=> GDP(2-) + phosphate + succinyl-CoA(5-) | intracellular | 6.2.1.4 | STAUR_4054 or STAUR_4055 | -
MNXR15076_i: succinyl-CoA:enzyme N6-(dihydrolipoyl)lysine S-succinyltransferase | dihydrolipoylprotein + succinyl-CoA(5-) <=> CoA + [Dihydrolipoyllysine-residue succinyltransferase] S-succinyldihydrolipoyllysine | intracellular | 2.3.1.61 | STAUR_6713 or STAUR_4671 or STAUR_6712 | -
MNXR3972_i: 2-oxoglutarate:ferredoxin oxidoreductase (decarboxylating) | 2 H(+) + CO(2) + 2 reduced ferredoxin + succinyl-CoA(5-) <=> CoA + 2 oxidized ferredoxin + 2-oxoglutarate | intracellular | 1.2.7.3 | STAUR_4671 or STAUR_6712 or STAUR_6713 | -
MNXR31728_i: Isocitrate:NAD+ oxidoreductase (decarboxylating) | NAD(+) + isocitrate(3-) <=> NADH(2-) + CO(2) + 2-oxoglutarate | intracellular | 1.1.1.286, 1.1.1.41 | STAUR_6918 or STAUR_4050 | -
MNXR56605_i: pyruvate:ferredoxin 2-oxidoreductase (CoA-acetylating) | H(+) + CO(2) + reduced ferredoxin + acetyl-CoA(4-) <=> CoA + oxidized ferredoxin + pyruvate | intracellular | 1.2.7.-, 1.2.7.1 | STAUR_3402 or STAUR_3403 or STAUR_3404 or STAUR_4668 or STAUR_4671 or STAUR_4871 | -
MNXR4383_i: ATP:oxaloacetate carboxy-lyase (transphosphorylating;phosphoenolpyruvate-forming) | CO(2) + ADP + phosphoenolpyruvate <=> ATP + oxaloacetate | intracellular | 4.1.1.49 | STAUR_1890 or STAUR_4892 | -
MNXR1298_i: acetyl-CoA:oxaloacetate C-acetyltransferase (thioester-hydrolysing) | H2O + acetyl-CoA(4-) + oxaloacetate <=> H(+) + CoA + citrate | intracellular | 2.3.3.1, 2.3.3.3, 4.1.3.7 | STAUR_4039 or STAUR_6701 or MetaCyc_GCZI_6701_MONOMER or MetaCyc_GCZI_4039_MONOMER | -
MNXR443_i: citrate hydro-lyase (cis-aconitate-forming) | H2O + cis-aconitate(3-) <=> citrate | intracellular | 4.2.1.3, 4.2.1.4 | STAUR_2118 or STAUR_4872 or MetaCyc_GCZI_2118_MONOMER | -
MNXR389_i: acetyl-CoA:oxaloacetate C-acetyltransferase [(pro-S)-carboxymethyl-forming, ADP-phosphorylating] | CoA + citrate + ATP <=> acetyl-CoA(4-) + oxaloacetate + ADP + phosphate | intracellular | 2.3.3.8, 4.1.3.6 | STAUR_4039 or STAUR_6701 | -
MNXR15075_i: acetyl-CoA:enzyme N6-(dihydrolipoyl)lysine S-acetyltransferase | dihydrolipoylprotein + acetyl-CoA(4-) <=> CoA + [Dihydrolipoyllysine-residue acetyltransferase] S-acetyldihydrolipoyllysine | intracellular | 2.3.1.12 | STAUR_3404 or STAUR_4668 or STAUR_3402 or STAUR_3403 or STAUR_4671 or STAUR_4871 | -
MNXR3464_i: (S)-malate:NAD+ oxidoreductase | H(+) + NADH(2-) + oxaloacetate <=> NAD(+) + (S)-malate | intracellular | 1.1.1.299, 1.1.1.37, 1.1.1.38 | STAUR_4051 or MetaCyc_GCZI_4051_MONOMER | -
MNXR2338_i: (S)-malate hydro-lyase (fumarate-forming) | H2O + fumarate(2-) <=> (S)-malate | intracellular | 4.2.1.2 | STAUR_7176 or MetaCyc_GCZI_7176_MONOMER | -
MNXR60456_i: enzyme N6-(dihydrolipoyl)lysine:NAD+ oxidoreductase | H(+) + NADH(2-) + Enzyme N6-(lipoyl)lysine <=> dihydrolipoylprotein + NAD(+) | intracellular | 1.8.1.4 | STAUR_4671 or STAUR_6712 or STAUR_6713 or STAUR_4870 or STAUR_4886 or STAUR_4887 or STAUR_3402 or STAUR_3403 or STAUR_3404 or STAUR_4668 or STAUR_4871 | -
MNXR35686_i: Succinate:ubiquinone oxidoreductase | succinate(2-) + Ubiquinone <=> Ubiquinol + fumarate(2-) | intracellular | 1.3.5.1 | STAUR_1634 or STAUR_4052 or STAUR_4053 | -
MNXR35657_i: Isocitrate:NADP+ oxidoreductase | H(+) + oxalatosuccinate(3-) + NADPH <=> NADP(+) + isocitrate(3-) | intracellular | 1.1.1.42 | STAUR_4050 or STAUR_6918 | -
MNXR30609_i: isocitrate hydro-lyase (cis-aconitate-forming) | H2O + cis-aconitate(3-) <=> isocitrate(3-) | intracellular | 4.2.1.3 | STAUR_2118 or STAUR_4872 | -

Genes: STAUR_3402, STAUR_3403, STAUR_4871, STAUR_5347, STAUR_6803, STAUR_6804, STAUR_3404, STAUR_4668, STAUR_4671, MetaCyc_GCZI_5320_MONOMER, MetaCyc_GCZI_3402_MONOMER, MetaCyc_GCZI_3403_MONOMER, STAUR_6712, STAUR_6713, STAUR_4870, STAUR_4886, STAUR_4887, STAUR_1890, STAUR_4892, MetaCyc_GCZI_1890_MONOMER, STAUR_4054, STAUR_4055, STAUR_4050, STAUR_6918, MetaCyc_GCZI_6918_MONOMER, MetaCyc_GCZI_4050_MONOMER, STAUR_7176, MetaCyc_GCZI_7176_MONOMER, STAUR_2118, STAUR_4872, MetaCyc_GCZI_2118_MONOMER, STAUR_4039, STAUR_6701, MetaCyc_GCZI_6701_MONOMER, MetaCyc_GCZI_4039_MONOMER, STAUR_4051, MetaCyc_GCZI_4051_MONOMER, STAUR_1634, STAUR_4052, STAUR_4053